Alanine and Aspartate Metabolism in an organism or community that the file does not name
Subsystem of SRR9206439.asm1 (Gibbons-Lab/2021_microbiome_course_data), a genome-scale metabolic model of an organism or community that the file does not name. It holds 9 reactions and 15 genes.
The model file names no subsystems; reactions are grouped by the subsystem or pathway that their identifiers have in BiGG, VMH, KEGG or MetaCyc, so a group may be only a fragment of its pathway.

1. Alanine racemase (ALAR), EC 5.1.1.1
   L-Alanine <-> D-Alanine  (cytosol)
   Genes: k141_35_4 or k141_71_40

2. L-alanine transaminase (ALATA_L), EC 2.6.1.2
   2-Oxoglutarate + L-Alanine <-> L-Glutamate + Pyruvate  (cytosol)
   Genes: k141_100_39 or k141_55_14 or k141_94_123

3. Aspartate transaminase (ASPTA), EC 2.6.1.1
   2-Oxoglutarate + L-Aspartate <-> L-Glutamate + Oxaloacetate  (cytosol)
   Genes: k141_100_39 or k141_111_4 or k141_26_11 or k141_43_73 or k141_55_14 or k141_94_123

4. L-asparaginase (ASNNpp), EC 3.5.1.1, 3.5.1.38, 3.5.5.4
   L-Asparagine + H2O -> L-Aspartate + Ammonium  (periplasm)
   Genes: k141_10_41 or k141_37_6

5. L-asparaginase (ASNN), EC 3.5.1.1, 3.5.1.38, 3.5.5.4
   L-Asparagine + H2O -> L-Aspartate + Ammonium  (cytosol)
   Genes: k141_10_41 or k141_112_149 or k141_37_6

6. Asparagine synthase (glutamine-hydrolysing) (ASNS1), EC 6.3.5.4
   L-Aspartate + ATP + L-Glutamine + H2O -> AMP + L-Asparagine + L-Glutamate + H+ + Diphosphate  (cytosol)
   Genes: k141_112_149 or k141_74_18

7. Asparagine synthetase (ASNS2), EC 6.3.1.1, 6.3.5.4
   L-Aspartate + ATP + Ammonium -> AMP + L-Asparagine + H+ + Diphosphate  (cytosol)
   Genes: k141_108_294 or k141_37_6 or k141_74_18

8. L-aspartate oxidase (ASPO1), EC 1.4.3.16, 1.4.3.2
   L-Aspartate + H2O + O2 -> Hydrogen peroxide + Ammonium + Oxaloacetate  (cytosol)
   Genes: k141_59_70

9. L-aspartase (ASPT), EC 4.3.1.1
   L-Aspartate -> Fumarate + Ammonium  (cytosol)
   Genes: k141_37_8